output_orthofinder_from_UTI89 (PaulineGHG/aucomana): octanoyl-[acyl-carrier protein] biosynthesis (mitochondria, yeast)
Organism: an organism or community that the file does not name
8 reactions and 5 genes.

1. acetoacetyl-[acyl-carrier protein] reductase
   an acetoacetyl-[acp] + NADPH + H+ → a (3R)-3-hydroxybutanoyl-[acp] + NADP+  (cytosol)
   Genes: ECIAI1_1128

2. (3R)-3-hydroxybutanoyl-[acyl-carrier-protein] hydratase
   a (3R)-3-hydroxybutanoyl-[acp] → H2O + a (2E)-but-2-enoyl-[acp]  (cytosol)
   Genes: ECIAI1_0995

3. 3-oxo-hexanoyl-[acyl-carrier protein] synthase
   a butanoyl-[acp] + a malonyl-[acp] + H+ → a 3-oxohexanoyl-[acp] + CO2 + a soluble [acyl-carrier protein]  (cytosol)
   Genes: (ECIAI1_1130) or (ECIAI1_2400) or (ECIAI1_1126)

4. 3-hydroxyhexanoyl-[acyl-carrier protein] reductase
   a 3-oxohexanoyl-[acp] + NADPH + H+ → a (3R)-3-hydroxyhexanoyl-[acp] + NADP+  (cytosol)
   Genes: ECIAI1_1128

5. 3-hydroxydecanoyl-[acyl-carrier-protein] dehydratase
   a (3R)-3-hydroxyhexanoyl-[acp] → a (2E)-hex-2-enoyl-[acp] + H2O  (cytosol)
   Genes: ECIAI1_0995

6. 3-oxo-octanoyl-[acyl-carrier protein] synthase
   a hexanoyl-[acp] + a malonyl-[acp] + H+ → a 3-oxooctanoyl-[acp] + CO2 + a soluble [acyl-carrier protein]  (cytosol)
   Genes: (ECIAI1_1130) or (ECIAI1_2400) or (ECIAI1_1126)

7. 3-oxo-octanoyl-[acyl-carrier protein] reductase
   a 3-oxooctanoyl-[acp] + H+ + NADPH → NADP+ + a (3R)-3-hydroxyoctanoyl-[acp]  (cytosol)
   Genes: ECIAI1_1128

8. 3-hydroxydecanoyl-[acyl-carrier-protein] dehydratase
   a (3R)-3-hydroxyoctanoyl-[acp] → a (2E)-oct-2-enoyl-[acp] + H2O  (cytosol)
   Genes: ECIAI1_0995

Genes: ECIAI1_0995, ECIAI1_1128, ECIAI1_1130, ECIAI1_2400, ECIAI1_1126